One subsystem of Path2Models BMID000000141811, a genome-scale metabolic model of Bacillus coagulans 36D1: 1 reaction and 3 genes.
The model assigns no subsystems; reactions are grouped by the KEGG pathway of their KEGG reaction, so a group may be only a fragment of its pathway. Arrows are two-way because the pipeline did not curate directions.

1. (S)-3-hydroxyacyl-CoA:NAD+ oxidoreductase, EC 1.1.1.157, 1.1.1.35
   H(+) + NADH(2-) + 3-oxoadipyl-CoA(5-) ⇌ 3-hydroxyadipyl-CoA + NAD(+)  (intracellular)
   Genes: Bcoa_0582 or Bcoa_1578 or Bcoa_2835

Genes: Bcoa_0582, Bcoa_1578, Bcoa_2835

Subsystem: Caprolactam degradation